Glycolysis/gluconeogenesis in Cutibacterium acnes HL002PA1
Subsystem of AGORA2 Cutibacterium acnes HL002PA1, a genome-scale metabolic model of Cutibacterium acnes HL002PA1, version 2.01. It holds 34 reactions and 54 genes.

1. 6-phospho-beta-glucosidase, EC 3.2.1.86
   H2O + Salicin 6-phosphate => 2-(Hydroxymethyl)phenol + D-Glucose 6-phosphate  (cytosol)
   Genes: WP_002520523.1 or HMPREF9613_RS09140 or HMPREF9613_RS03485 or WP_002515923.1

2. alpha-D-Glucose 6-phosphate ketol-isomerase, EC 5.3.1.9
   D-Glucose 6-phosphate <=> beta-D-glucose 6-phosphate  (cytosol)
   Genes: WP_002524466.1 or HMPREF9613_RS10025

3. beta-D-Glucose 6-phosphate ketol-isomerase, EC 5.3.1.9
   beta-D-glucose 6-phosphate <=> D-Fructose 6-phosphate  (cytosol)
   Genes: HMPREF9613_RS10025 or WP_002524466.1

4. Phosphofructokinase, EC 2.7.1.11
   ATP + D-Fructose 6-phosphate => ADP + D-Fructose 1,6-bisphosphate + H+  (cytosol)
   Genes: 765115.3.451_22.peg or 765115.3.922_24.peg

5. Fructose-Bisphosphate Aldolase, EC 4.1.2.13
   D-Fructose 1,6-bisphosphate <=> Dihydroxyacetone phosphate + Glyceraldehyde 3-phosphate  (cytosol)
   Genes: 765115.3.108_5.peg or 765115.3.121_4.peg

6. Triose-Phosphate Isomerase, EC 5.3.1.1
   Dihydroxyacetone phosphate <=> Glyceraldehyde 3-phosphate  (cytosol)
   Genes: 765115.3.1311_45.peg

7. Glyceraldehyde-3-Phosphate Dehydrogenase, EC 1.2.1.12, 1.2.1.59
   Glyceraldehyde 3-phosphate + NAD+ + phosphate <=> 3-Phospho-D-glyceroyl phosphate + H+ + NADH  (cytosol)
   Genes: 765115.3.1309_11.peg

8. Diphosphoglyceromutase, EC 5.4.2.4
   3-Phospho-D-glyceroyl phosphate <=> 2,3-bisphosphonato-D-glycerate(5-) + H+  (cytosol)
   Genes: WP_002516528.1

9. Phosphoglycerate Kinase, EC 2.7.2.3
   3-Phospho-D-glycerate + ATP <=> 3-Phospho-D-glyceroyl phosphate + ADP  (cytosol)
   Genes: 765115.3.1310_30.peg

10. Pyrophosphate--fructose 6-phosphate 1-phosphotransferase, beta subunit (EC 2.7.1.90)
   D-Fructose 6-phosphate + Diphosphate => D-Fructose 1,6-bisphosphate + H+ + phosphate  (cytosol)
   Genes: 765115.3.1589_26.peg

11. Glucose-6-Phosphate Isomerase, EC 5.3.1.9
   D-Glucose 6-phosphate <=> D-Fructose 6-phosphate  (cytosol)
   Genes: 765115.3.222_27.peg

12. Phosphoglucomutase, EC 5.4.2.2, 5.4.2.5, 5.4.2.8
   D-Glucose 1-phosphate <=> D-Glucose 6-phosphate  (cytosol)
   Genes: HMPREF9613_RS03680

13. Salicin 6 phosphate glucohydrolase, EC 3.2.1.86
   H2O + Salicin 6-phosphate => 2-(Hydroxymethyl)phenol + beta-D-glucose 6-phosphate  (cytosol)
   Genes: (WP_002515923.1 or HMPREF9613_RS09140 or HMPREF9613_RS03485 or WP_002520523.1) or (HMPREF9613_RS03485 or HMPREF9613_RS09140 or WP_002520523.1 or WP_002515923.1)

14. Arbutin 6-phosphate glucohydrolase, EC 3.2.1.86
   Arbutin 6-phosphate + H2O => D-Glucose 6-phosphate + Hydroquinone  (cytosol)
   Genes: WP_002515923.1 or WP_002520523.1 or HMPREF9613_RS09140 or HMPREF9613_RS03485

15. Arbutin 6-phosphate glucohydrolase, EC 3.2.1.86
   Arbutin 6-phosphate + H2O => beta-D-glucose 6-phosphate + Hydroquinone  (cytosol)
   Genes: (HMPREF9613_RS03485 or HMPREF9613_RS09140 or WP_002520523.1 or WP_002515923.1) or (WP_002515923.1 or HMPREF9613_RS03485 or HMPREF9613_RS09140 or WP_002520523.1)

16. alcohol dehydrogenase (ethanol), EC 1.1.1.1, 1.1.1.71
   Ethanol + NAD+ <=> Acetaldehyde + H+ + NADH  (cytosol)
   Genes: (HMPREF9613_RS06850 or WP_002515577.1 or WP_002520084.1 or HMPREF9613_RS10425 or HMPREF9613_RS03830 or HMPREF9613_RS09295) or (HMPREF9613_RS09295 or HMPREF9613_RS10425 or HMPREF9613_RS03830 or WP_002515577.1 or WP_002520084.1 or HMPREF9613_RS06850)

17. Aldehyde Dehydrogenase (Acetaldehyde, NAD), EC 1.2.1.3, 1.2.1.5
   Acetaldehyde + H2O + NAD+ => Acetate + 2 H+ + NADH  (cytosol)
   Genes: WP_002516030.1

18. Acetyl Coenzyme A Synthetase, EC 6.2.1.1
   Acetate + ATP + CoA => Acetyl-CoA + AMP + Diphosphate  (cytosol)
   Genes: HMPREF9613_RS04630 or HMPREF9613_RS12320 or HMPREF9613_RS04625

19. 6-phospho-beta-glucosidase, EC 3.2.1.86
   6-Phospho-beta-D-glucosyl-(1,4)-D-glucose + H2O => D-Glucose 6-phosphate + D-glucose  (cytosol)
   Genes: (HMPREF9613_RS03485 or HMPREF9613_RS09140 or WP_002520523.1 or WP_002515923.1) or (WP_002515923.1 or WP_002520523.1 or HMPREF9613_RS09140 or HMPREF9613_RS03485)

20. aldose 1-epimerase (glucose), reversible, EC 5.1.3.3
   beta D-glucose <=> D-glucose  (cytosol)
   Genes: WP_002515534.1 or WP_002519486.1 or HMPREF9613_RS04125

21. Hexokinase (D-Glucose:ATP), EC 2.7.1.1, 2.7.1.2
   ATP + D-glucose => ADP + D-Glucose 6-phosphate + H+  (cytosol)
   Genes: WP_002515305.1

22. Enolase, EC 4.2.1.11
   D-Glycerate 2-phosphate <=> H2O + Phosphoenolpyruvate  (cytosol)
   Genes: 765115.3.915_3.peg

23. Pyruvate Kinase, EC 2.7.1.40
   ADP + H+ + Phosphoenolpyruvate => ATP + Pyruvate  (cytosol)
   Genes: 765115.3.1265_36.peg

24. Pyruvate,phosphate dikinase., EC 2.7.9.1
   ATP + phosphate + Pyruvate => AMP + H+ + Phosphoenolpyruvate + Diphosphate  (cytosol)
   Genes: HMPREF9613_RS10360 or WP_002529322.1

25. fructose-1-phosphate kinase, EC 2.7.1.56
   ATP + D-Fructose 1-phosphate => ADP + D-Fructose 1,6-bisphosphate + H+  (cytosol)
   Genes: ((WP_002550552.1 or HMPREF9613_RS08695) and unknown gene) or (WP_002524531.1 or HMPREF9613_RS06400 or WP_002515823.1 or HMPREF9613_RS09735)

26. glucose-1-phosphate adenylyltransferase, EC 2.7.7.27
   ATP + D-Glucose 1-phosphate + H+ => ADP alpha-D-glucoside(2-) + Diphosphate  (cytosol)
   Genes: unknown gene and (HMPREF9613_RS05855 or WP_002529396.1)

27. ATPD-glucose 6-phosphotransferase, EC 2.7.1.1
   ATP + beta D-glucose => ADP + beta-D-glucose 6-phosphate + H+  (cytosol)
   Genes: WP_002515305.1

28. Bifurcating L-Lactate Dehydrogenase
   L-lactate [cytosol] + NAD+ [cytosol] => H+ [extracellular space] + NADH [cytosol] + Pyruvate [cytosol]

29. pyruvate dehydrogenase (dihydrolipoamide dehydrogenase), EC 1.8.1.4
   dihydrolipoamide + NAD+ => H+ + lipoamide + NADH  (cytosol)
   Genes: HMPREF9613_RS01865 or (HMPREF9613_RS11040 or HMPREF9613_RS03070)

30. 3-Phospho-D-erythronate hydro-lyase
   3-Phospho-D-erythronate <=> H2O + Phosphoenol-4-deoxy-3-tetrulosonate  (cytosol)
   Genes: WP_002515608.1 or HMPREF9613_RS04665

31. Phosphofructokinase, EC 2.7.1.11
   ATP + D-Tagatose 6-phosphate => ADP + H+ + D-Tagatose 1,6-biphosphate  (cytosol)
   Genes: (unknown gene and (HMPREF9613_RS08695 or WP_002550552.1)) or (HMPREF9613_RS08970 or WP_032500014.1 or WP_002519750.1) or WP_002516739.1 or (WP_002515823.1 or HMPREF9613_RS09735 or HMPREF9613_RS06400 or WP_002524531.1)

32. Phosphoglycerate Mutase, EC 5.4.2.1, 5.4.2.11, 5.4.2.12
   D-Glycerate 2-phosphate <=> 3-Phospho-D-glycerate  (cytosol)
   Genes: 765115.3.722_33.peg

33. D-Glycerate-3-phosphate phosphohydrolase
   3-Phospho-D-glycerate + H2O => D-glycerate + phosphate  (cytosol)
   Genes: HMPREF9613_RS00005

34. D-Glyceraldehyde:NAD+ Oxidoreductase Ec:1.2.1.3
   D-Glyceraldehyde + H2O + NAD+ <=> D-glycerate + 2 H+ + NADH  (cytosol)
   Genes: WP_002516030.1

Genes: WP_002520523.1, HMPREF9613_RS09140, HMPREF9613_RS03485, WP_002515923.1, HMPREF9613_RS04630, HMPREF9613_RS12320, HMPREF9613_RS04625, HMPREF9613_RS06850, WP_002515577.1, WP_002520084.1, HMPREF9613_RS10425, HMPREF9613_RS03830, HMPREF9613_RS09295, WP_002516030.1, WP_002516528.1, 765115.3.915_3.peg, 765115.3.108_5.peg, 765115.3.121_4.peg, WP_002550552.1, HMPREF9613_RS08695, WP_002524531.1, HMPREF9613_RS06400, WP_002515823.1, HMPREF9613_RS09735, WP_002524466.1, HMPREF9613_RS10025, WP_002515534.1, WP_002519486.1, HMPREF9613_RS04125, 765115.3.1309_11.peg, HMPREF9613_RS05855, WP_002529396.1, HMPREF9613_RS00005, WP_002515305.1, HMPREF9613_RS01865, HMPREF9613_RS11040, HMPREF9613_RS03070, WP_002515608.1, HMPREF9613_RS04665, 765115.3.451_22.peg, 765115.3.922_24.peg, 765115.3.1589_26.peg, HMPREF9613_RS08970, WP_032500014.1, WP_002519750.1, WP_002516739.1, 765115.3.222_27.peg, 765115.3.1310_30.peg, 765115.3.722_33.peg, HMPREF9613_RS03680, HMPREF9613_RS10360, WP_002529322.1, 765115.3.1265_36.peg, 765115.3.1311_45.peg